# Folate biosynthesis - Flavobacterium sp. YJ01
KEGG pathway fly00790
Organism: Flavobacterium sp. YJ01 (Prokaryotes > Bacteria > Bacteroidota > Flavobacterium)
Derived from the reference map by orthology, which does not show that the pathway is active here.
Only part of this genome's gene assignments is listed here.
Class: Metabolism > Metabolism of cofactors and vitamins

## Reactions
* 7,8-Dihydroneopterin => 6-(Hydroxymethyl)-7,8-dihydropterin. 7,8-Dihydroneopterin <=> Glycolaldehyde + 6-(Hydroxymethyl)-7,8-dihydropterin (R03504, EC 4.1.2.25). Catalysed by 7,8-dihydroneopterin aldolase/epimerase/oxygenase: folB (P0R33_12755).
* 6-(Hydroxymethyl)-7,8-dihydropterin => Dihydropteroate. 6-(Hydroxymethyl)-7,8-dihydropterin + 4-Aminobenzoate <=> Dihydropteroate + H2O (R03066, EC 2.5.1.15). Catalysed by dihydropteroate synthase: folP (P0R33_03010).
* 6-Hydroxymethyl-7,8-dihydropterin diphosphate => Dihydropteroate. 6-Hydroxymethyl-7,8-dihydropterin diphosphate + 4-Aminobenzoate <=> Diphosphate + Dihydropteroate (R03067, EC 2.5.1.15). Catalysed by dihydropteroate synthase: folP.
* GTP => 2,5-Diamino-6-(5-phospho-D-ribosylamino)pyrimidin-4(3H)-one. GTP + 4 H2O <=> Formate + 2,5-Diamino-6-(5-phospho-D-ribosylamino)pyrimidin-4(3H)-one + 2 Orthophosphate (R00425, EC 3.5.4.25). Catalysed by 3,4-dihydroxy 2-butanone 4-phosphate synthase / GTP cyclohydrolase II: ribB (P0R33_06085).
* GTP => (8S)-3',8-Cyclo-7,8-dihydroguanosine 5'-triphosphate. GTP + S-Adenosyl-L-methionine + Reduced acceptor <=> (8S)-3',8-Cyclo-7,8-dihydroguanosine 5'-triphosphate + 5'-Deoxyadenosine + L-Methionine + Acceptor (R09394, EC 4.1.99.22). Catalysed by GTP 3',8-cyclase: moaA (P0R33_19825).
* 7,8-Dihydroneopterin => 7,8-Dihydroxanthopterin. 7,8-Dihydroneopterin + Oxygen <=> 7,8-Dihydroxanthopterin + Formate + Glycolaldehyde (R11037, EC 1.13.11.81). Catalysed by 7,8-dihydroneopterin aldolase/epimerase/oxygenase: folB.
* 7,8-Dihydroneopterin <=> 7,8-Dihydromonapterin (R11073, EC 5.1.99.8). Catalysed by 7,8-dihydroneopterin aldolase/epimerase/oxygenase: folB.
* Chorismate => 4-Amino-4-deoxychorismate. Chorismate + L-Glutamine <=> 4-Amino-4-deoxychorismate + L-Glutamate (R01716, EC 2.6.1.85). Catalysed by para-aminobenzoate synthetase component I: P0R33_05905.
